One subsystem of AGORA2 Escherichia coli O08, a genome-scale metabolic model of Escherichia coli O08, version 2.01: 38 reactions and 72 genes.

1. 6-phospho-beta-glucosidase, EC 3.2.1.86
   Water + Salicin 6-phosphate → 2-(Hydroxymethyl)phenol + D-Glucose 6-phosphate  (cytosol)
   Genes: WP_000643232.1 or WP_000110316.1 or C202_RS16740 or WP_001338826.1 or WP_000012618.1 or C202_RS06000 or WP_000078722.1 or C202_RS10135

2. alpha-D-Glucose 6-phosphate ketol-isomerase, EC 5.3.1.9
   D-Glucose 6-phosphate ⇌ beta-D-glucose 6-phosphate  (cytosol)
   Genes: WP_000790009.1 or C202_RS04520

3. beta-D-Glucose 6-phosphate ketol-isomerase, EC 5.3.1.9
   beta-D-glucose 6-phosphate ⇌ D-Fructose 6-phosphate  (cytosol)
   Genes: C202_RS04520 or WP_000790009.1

4. Phosphofructokinase, EC 2.7.1.11
   ATP + D-Fructose 6-phosphate → ADP + D-Fructose 1,6-bisphosphate + proton  (cytosol)
   Genes: 1227814.3.1675_23.peg or 1227814.3.3923_22.peg

5. Fructose-Bisphosphate Aldolase, EC 4.1.2.13
   D-Fructose 1,6-bisphosphate ⇌ Dihydroxyacetone phosphate + Glyceraldehyde 3-phosphate  (cytosol)
   Genes: 1227814.3.2070_4.peg or 1227814.3.2897_5.peg or 1227814.3.3474_5.peg

6. Triose-Phosphate Isomerase, EC 5.3.1.1
   Dihydroxyacetone phosphate ⇌ Glyceraldehyde 3-phosphate  (cytosol)
   Genes: 1227814.3.3926_45.peg

7. Glyceraldehyde-3-Phosphate Dehydrogenase, EC 1.2.1.12, 1.2.1.59
   Glyceraldehyde 3-phosphate + Nicotinamide adenine dinucleotide + hydrogenphosphate ⇌ 3-Phospho-D-glyceroyl phosphate + proton + Nicotinamide adenine dinucleotide - reduced  (cytosol)
   Genes: 1227814.3.1396_11.peg

8. Acylphosphatase, EC 3.6.1.7
   3-Phospho-D-glyceroyl phosphate + Water → 3-Phospho-D-glycerate + proton + hydrogenphosphate  (cytosol)
   Genes: C202_RS19485

9. Phosphoglycerate Kinase, EC 2.7.2.3
   3-Phospho-D-glycerate + ATP ⇌ 3-Phospho-D-glyceroyl phosphate + ADP  (cytosol)
   Genes: 1227814.3.2898_30.peg

10. Diphosphoglyceromutase, EC 5.4.2.4
   3-Phospho-D-glyceroyl phosphate ⇌ 2,3-bisphosphonato-D-glycerate(5-) + proton  (cytosol)
   Genes: C202_RS14255

11. Phosphoglycerate Mutase, EC 5.4.2.1, 5.4.2.11, 5.4.2.12
   D-Glycerate 2-phosphate ⇌ 3-Phospho-D-glycerate  (cytosol)
   Genes: 1227814.3.3619_34.peg or 1227814.3.4446_33.peg or 1227814.3.708_33.peg

12. Fructose-Bisphosphatase, EC 3.1.3.11
   D-Fructose 1,6-bisphosphate + Water → D-Fructose 6-phosphate + hydrogenphosphate  (cytosol)
   Genes: 1227814.3.2902_10.peg or 1227814.3.3932_10.peg or 1227814.3.4303_8.peg

13. Glucose-6-Phosphate Isomerase, EC 5.3.1.9
   D-Glucose 6-phosphate ⇌ D-Fructose 6-phosphate  (cytosol)
   Genes: 1227814.3.4031_27.peg

14. phosphoglucomutase, EC 5.4.2.2
   beta D-Glucose 1-phosphate ⇌ beta-D-glucose 6-phosphate  (cytosol)
   Genes: (C202_RS17790 or WP_000775799.1) or (WP_000775799.1 or C202_RS17790)

15. Phosphoglucomutase, EC 5.4.2.2, 5.4.2.5, 5.4.2.8
   D-Glucose 1-phosphate ⇌ D-Glucose 6-phosphate  (cytosol)
   Genes: (C202_RS20810 or WP_000974363.1) or (C202_RS17790 or WP_000775799.1)

16. Salicin 6 phosphate glucohydrolase, EC 3.2.1.86
   Water + Salicin 6-phosphate → 2-(Hydroxymethyl)phenol + beta-D-glucose 6-phosphate  (cytosol)
   Genes: C202_RS11045 or (WP_000012618.1 or WP_001338826.1 or C202_RS06000 or WP_000643232.1 or WP_000110316.1 or C202_RS16740 or WP_000078722.1 or C202_RS10135) or (WP_000012618.1 or WP_001338826.1 or C202_RS06000 or WP_000643232.1 or WP_000110316.1 or C202_RS16740 or WP_000078722.1 or C202_RS10135)

17. Arbutin 6-phosphate glucohydrolase, EC 3.2.1.86
   Arbutin 6-phosphate + Water → D-Glucose 6-phosphate + Hydroquinone  (cytosol)
   Genes: C202_RS10135 or WP_000078722.1 or C202_RS16740 or WP_000643232.1 or WP_000110316.1 or C202_RS06000 or WP_000012618.1 or WP_001338826.1

18. Arbutin 6-phosphate glucohydrolase, EC 3.2.1.86
   Arbutin 6-phosphate + Water → beta-D-glucose 6-phosphate + Hydroquinone  (cytosol)
   Genes: C202_RS11045 or (WP_000078722.1 or C202_RS10135 or WP_001338826.1 or WP_000012618.1 or C202_RS06000 or WP_000643232.1 or WP_000110316.1 or C202_RS16740) or (C202_RS06000 or WP_001338826.1 or WP_000012618.1 or C202_RS16740 or WP_000110316.1 or WP_000643232.1 or C202_RS10135 or WP_000078722.1)

19. alpha-D-Hexose 1-phosphate 1,6-phosphomutase
   alpha-D-Hexose 1-phosphate ⇌ alpha-D-Hexose 6-phosphate  (cytosol)
   Genes: C202_RS17790 or WP_000775799.1

20. alcohol dehydrogenase (ethanol), EC 1.1.1.1, 1.1.1.71
   Ethanol + Nicotinamide adenine dinucleotide ⇌ Acetaldehyde + proton + Nicotinamide adenine dinucleotide - reduced  (cytosol)
   Genes: (C202_RS06725 or WP_001389176.1 or C202_RS03035 or C202_RS22450 or WP_000737352.1 or C202_RS18175 or WP_000855625.1 or C202_RS16970 or WP_001058802.1) or (C202_RS06725 or C202_RS03035 or WP_001389176.1 or C202_RS22450 or WP_000737352.1 or C202_RS18175 or WP_000855625.1 or C202_RS16970 or WP_001058802.1)

21. Aldehyde Dehydrogenase (Acetaldehyde, NAD), EC 1.2.1.3, 1.2.1.5
   Acetaldehyde + Water + Nicotinamide adenine dinucleotide → Acetate + 2 proton + Nicotinamide adenine dinucleotide - reduced  (cytosol)
   Genes: WP_000183978.1 or WP_000153502.1 or WP_001075711.1 or WP_000115948.1

22. Acetyl Coenzyme A Synthetase, EC 6.2.1.1
   Acetate + ATP + Coenzyme A → Acetyl-CoA + AMP + Diphosphate  (cytosol)
   Genes: WP_000078239.1 or C202_RS03990

23. pyruvate dehydrogenase (dihydrolipoamide) reversible, EC 2.3.1.12
   S-Acetyldihydrolipoamide + Coenzyme A ⇌ Acetyl-CoA + dihydrolipoamide  (cytosol)
   Genes: C202_RS23420

24. pyruvate dehydrogenase (dihydrolipoamide dehydrogenase), EC 1.8.1.4
   dihydrolipoamide + Nicotinamide adenine dinucleotide → proton + lipoamide + Nicotinamide adenine dinucleotide - reduced  (cytosol)
   Genes: C202_RS23415 or C202_RS23415 or C202_RS22575

25. aldehyde dehydrogenase D glyceraldehyde NAD
   D-Glyceraldehyde + Water + Nicotinamide adenine dinucleotide → D-glycerate + 2 proton + Nicotinamide adenine dinucleotide - reduced  (cytosol)
   Genes: WP_000183978.1 or WP_000153502.1 or WP_001075711.1 or WP_000115948.1

26. 6-phospho-beta-glucosidase, EC 3.2.1.86
   6-Phospho-beta-D-glucosyl-(1,4)-D-glucose + Water → D-Glucose 6-phosphate + D-glucose  (cytosol)
   Genes: (WP_000078722.1 or C202_RS10135 or WP_000110316.1 or WP_000643232.1 or C202_RS16740 or WP_001338826.1 or WP_000012618.1 or C202_RS06000) or (WP_000643232.1 or WP_000110316.1 or C202_RS16740 or WP_001338826.1 or WP_000012618.1 or C202_RS06000 or WP_000078722.1 or C202_RS10135)

27. aldose 1-epimerase (glucose), reversible, EC 5.1.3.3
   beta D-glucose ⇌ D-glucose  (cytosol)
   Genes: (WP_001330865.1 or C202_RS20540) or C202_RS20525

28. Hexokinase (D-Glucose:ATP), EC 2.7.1.1, 2.7.1.2
   ATP + D-glucose → ADP + D-Glucose 6-phosphate + proton  (cytosol)
   Genes: C202_RS12665 or WP_000170346.1

29. Enolase, EC 4.2.1.11
   D-Glycerate 2-phosphate ⇌ Water + Phosphoenolpyruvate  (cytosol)
   Genes: 1227814.3.2762_3.peg or 1227814.3.4806_3.peg

30. Pyruvate Kinase, EC 2.7.1.40
   ADP + proton + Phosphoenolpyruvate → ATP + Pyruvate  (cytosol)
   Genes: 1227814.3.1625_36.peg or 1227814.3.1819_36.peg

31. L-Lactate Dehydrogenase, EC 1.1.1.27
   L-lactate + Nicotinamide adenine dinucleotide ⇌ proton + Nicotinamide adenine dinucleotide - reduced + Pyruvate  (cytosol)
   Genes: C202_RS06625 or C202_RS06625

32. phosphoenolpyruvate synthase, EC 2.7.9.2
   ATP + Water + Pyruvate → AMP + 2 proton + Phosphoenolpyruvate + hydrogenphosphate  (cytosol)
   Genes: WP_000069375.1 or C202_RS16015

33. fructose-1-phosphate kinase, EC 2.7.1.56
   ATP + D-Fructose 1-phosphate → ADP + D-Fructose 1,6-bisphosphate + proton  (cytosol)
   Genes: (unknown gene and (WP_000091263.1 or C202_RS13630)) or (WP_000053437.1 or C202_RS20535)

34. Glucose-1-phosphatase, irreversible
   D-Glucose 1-phosphate + Water → D-glucose + hydrogenphosphate  (cytosol)
   Genes: C202_RS19310

35. glucose-1-phosphate adenylyltransferase, EC 2.7.7.27
   ATP + D-Glucose 1-phosphate + proton → ADP alpha-D-glucoside(2-) + Diphosphate  (cytosol)
   Genes: (C202_RS07555 or WP_000253975.1) and unknown gene

36. ATPD-glucose 6-phosphotransferase, EC 2.7.1.1
   ATP + beta D-glucose → ADP + beta-D-glucose 6-phosphate + proton  (cytosol)
   Genes: C202_RS12665 or WP_000170346.1

37. 3-Phospho-D-erythronate hydro-lyase
   3-Phospho-D-erythronate ⇌ Water + Phosphoenol-4-deoxy-3-tetrulosonate  (cytosol)
   Genes: WP_001255609.1 or C202_RS13205

38. Phosphofructokinase, EC 2.7.1.11
   ATP + D-Tagatose 6-phosphate → ADP + proton + D-Tagatose 1,6-biphosphate  (cytosol)
   Genes: (unknown gene and (WP_000091263.1 or C202_RS13630)) or C202_RS05090 or (WP_000053437.1 or C202_RS20535)

Subsystem: Glycolysis/gluconeogenesis